# Pentose and glucuronate interconversions - Streptococcus dysgalactiae subsp. equisimilis GGS_124
KEGG pathway sds00040
Organism: Streptococcus dysgalactiae subsp. equisimilis GGS_124 (Prokaryotes > Bacteria > Bacilli > Streptococcus)
Projected from a reference pathway through KEGG orthologs, so not all of it need apply to this organism.
Class: Metabolism > Carbohydrate metabolism

[Reactions]
* beta-D-Glucuronoside => D-Glucuronate. H2O + beta-D-Glucuronoside <=> D-Glucuronate + Alcohol (R01478, EC 3.2.1.31). Catalysed by beta-glucuronidase: SDEG_1367.
* D-Glucose 1-phosphate => UDP-glucose. UTP + D-Glucose 1-phosphate <=> Diphosphate + UDP-glucose (R00289, EC 2.7.7.9). Catalysed by UTP--glucose-1-phosphate uridylyltransferase: hasC (SDEG_1980).
* D-Glucuronate <=> D-Fructuronate (R01482, EC 5.3.1.12). Catalysed by glucuronate isomerase: SDEG_1363.
* D-Mannonate <=> 2-Dehydro-3-deoxy-D-gluconate. D-Mannonate <=> 2-Dehydro-3-deoxy-D-gluconate + H2O (R05606, EC 4.2.1.8). Catalysed by mannonate dehydratase: SDEG_1362.
* D-Galacturonate <=> D-Tagaturonate (R01983, EC 5.3.1.12). Catalysed by glucuronate isomerase: SDEG_1363.
* 3-Dehydro-L-gulonate 6-phosphate => L-Xylulose 5-phosphate. 3-Dehydro-L-gulonate 6-phosphate + H+ <=> L-Xylulose 5-phosphate + CO2 (R07125, EC 4.1.1.85). Catalysed by 3-dehydro-L-gulonate-6-phosphate decarboxylase: ulaD (SDEG_2010).
* D-Ribulose 5-phosphate <=> D-Xylulose 5-phosphate (R01529, EC 5.1.3.1). Catalysed by ribulose-phosphate 3-epimerase: rpe (SDEG_1945).
* L-Ribulose 5-phosphate <=> L-Xylulose 5-phosphate (R03244, EC 5.1.3.22). Catalysed by L-ribulose-5-phosphate 3-epimerase: SDEG_2009.
* L-Ribulose 5-phosphate <=> D-Xylulose 5-phosphate (R05850, EC 5.1.3.4). Catalysed by L-ribulose-5-phosphate 4-epimerase: araD (SDEG_2008).
